One subsystem of Path2Models BMID000000141029, a genome-scale metabolic model of Burkholderia pseudomallei (strain 1710b): 28 reactions and 45 genes.
The model assigns no subsystems; reactions are grouped by the KEGG pathway of their KEGG reaction, so a group may be only a fragment of its pathway. Arrows are two-way because the pipeline did not curate directions.

- beta-D-fructofuranose 6-phosphate(2-) <-> alpha-D-glucose 6-phosphate(2-) in the intracellular. alpha-D-Glucose 6-phosphate ketol-isomerase (EC 5.3.1.9), encoded by BURPS1710b_2466 or MetaCyc_GBYB_2466_MONOMER. KEGG R02740.
- alpha-D-glucose 6-phosphate(2-) <-> alpha-D-glucose 1-phosphate(2-) in the intracellular. alpha-D-Glucose 1-phosphate 1,6-phosphomutase (EC 5.4.2.10, 5.4.2.2, 5.4.2.5, 5.4.2.6, 5.4.2.8), encoded by BURPS1710b_3143 or MetaCyc_GBYB_3143_MONOMER. KEGG R00959.
- H(+) + diphosphate(3-) + UDP-D-glucose(2-) <-> H(+) + UTP (3-) + alpha-D-glucose 1-phosphate(2-) in the intracellular. UTP:alpha-D-glucose-1-phosphate uridylyltransferase (EC 2.7.7.9), encoded by BURPS1710b_1845 or BURPS1710b_3261 or BURPS1710b_A0749 or MetaCyc_GBYB_4547_MONOMER or MetaCyc_GBYB_1845_MONOMER or MetaCyc_GBYB_3261_MONOMER. KEGG R00289.
- H(+) + diphosphate(3-) + CDP-D-glucose(2-) <-> H(+) + CTP(3-) + alpha-D-glucose 1-phosphate(2-) in the intracellular. CTP:alpha-D-glucose-1-phosphate cytidylyltransferase (EC 2.7.7.33), encoded by BURPS1710b_A1961 or MetaCyc_GBYB_5759_MONOMER. KEGG R00956.
- H(+) + ATP + alpha-D-glucose 1-phosphate(2-) <-> diphosphate(3-) + ADP-D-glucose in the intracellular. ATP:alpha-D-glucose-1-phosphate adenylyltransferase (EC 2.7.7.27), encoded by MetaCyc_GBYB_5865_MONOMER. KEGG R00948.
- H(+) + alpha-D-glucose 6-phosphate(2-) + ADP <-> ATP + alpha-D-glucose in the intracellular. ATP:alpha-D-glucose 6-phosphotransferase (EC 2.7.1.1, 2.7.1.2), encoded by BURPS1710b_3090. KEGG R01786.
- H2O + D-glucoside <-> a primary alcohol + alpha-D-glucose in the intracellular. D-Glucoside glucohydrolase (EC 3.2.1.21), encoded by BURPS1710b_A0720. KEGG R03527.
- starch + H2O <-> starch + alpha-D-glucose in the intracellular. 1,4-alpha-D-Glucan glucohydrolase (EC 3.2.1.10, 3.2.1.3), encoded by BURPS1710b_3662 or BURPS1710b_A1658. KEGG R01790, R01791.
- linear maltodextrin <-> starch in the intracellular. 1,4-alpha-D-Glucan:1,4-alpha-D-glucan 6-alpha-D-(1,4-alpha-D-glucano)-transferase (EC 2.4.1.18), encoded by BURPS1710b_1737 or BURPS1710b_A0879. KEGG R02110, R06186.
- alpha,alpha-trehalose <-> starch in the intracellular. R09995, encoded by BURPS1710b_1733 or BURPS1710b_1735 or BURPS1710b_1736. KEGG R09995.
- maltose + H2O <-> 2 alpha-D-glucose in the intracellular. maltose glucohydrolase (EC 3.2.1.20), encoded by BURPS1710b_1734. KEGG R00028, R06084.
- H2O + alpha-D-glucose 6-phosphate(2-) <-> phosphate + alpha-D-glucose in the intracellular. alpha-D-Glucose 6-phosphate phosphohydrolase (EC 3.1.3.9), encoded by BURPS1710b_3090. KEGG R01788.
- sucrose + H2O <-> beta-D-fructofuranose + alpha-D-glucose in the intracellular. sucrose alpha-glucohydrolase (EC 3.2.1.20, 3.2.1.21, 3.2.1.22, 3.2.1.26, 3.2.1.48), encoded by MetaCyc_GBYB_4988_MONOMER. KEGG R00802, R06088.
- H(+) + ADP + beta-D-fructofuranose 6-phosphate(2-) <-> beta-D-fructofuranose + ATP in the intracellular. ATP:D-fructose 6-phosphotransferase (EC 2.7.1.1, 2.7.1.4), encoded by BURPS1710b_0526 or BURPS1710b_1032 or MetaCyc_GBYB_526_MONOMER or MetaCyc_GBYB_1032_MONOMER. KEGG R00760, R00867.
- H(+) + sucrose + UDP <-> beta-D-fructofuranose + UDP-D-glucose(2-) in the intracellular. UDP-glucose:D-fructose 2-alpha-D-glucosyltransferase (EC 2.4.1.13), no gene assigned. KEGG R00806, R06036.
- H2O + UDP-D-glucose(2-) + 2 NAD(+) <-> 3 H(+) + 2 NADH(2-) + UDP-alpha-D-glucuronate(3-) in the intracellular. UDP-glucose:NAD+ 6-oxidoreductase (EC 1.1.1.22), encoded by BURPS1710b_2988 or BURPS1710b_A0917 or MetaCyc_GBYB_4715_MONOMER or MetaCyc_GBYB_2988_MONOMER. KEGG R00286.
- UDP + Cellulose <-> UDP-D-glucose(2-) + Cellulose in the intracellular. UDP-glucose:glycogen 4-alpha-D-glucosyltransferase (EC 2.4.1.12), encoded by BURPS1710b_A0626 or BURPS1710b_A2310. KEGG R02889, R06023.
- H2O + Cellulose <-> beta-D-glucose + Cellulose in the intracellular. 1,4-beta-D-Glucan glucohydrolase (EC 3.2.1.21), encoded by BURPS1710b_A0720. KEGG R02887, R06077.
- H2O + cellobiose <-> 2 beta-D-glucose in the intracellular. cellobiose glucohydrolase (EC 3.2.1.21), encoded by BURPS1710b_A0720. KEGG R00026.
- H2O + Cellulose <-> cellobiose + Cellulose in the intracellular. 1,4-(1,3;1,4)-beta-D-Glucan 4-glucanohydrolase (EC 3.2.1.4, 3.2.1.91), encoded by BURPS1710b_A0632. KEGG R02886.
- H(+) + UDP + alpha,alpha-trehalose 6-phosphate(2-) <-> alpha-D-glucose 6-phosphate(2-) + UDP-D-glucose(2-) in the intracellular. UDPglucose:D-glucose-6-phosphate 1-alpha-D-glucosyltransferase (EC 2.4.1.15), encoded by BURPS1710b_1263 or BURPS1710b_2872 or MetaCyc_GBYB_1263_MONOMER or MetaCyc_GBYB_2872_MONOMER. KEGG R02737, R06226.
- H2O + alpha,alpha-trehalose 6-phosphate(2-) <-> alpha,alpha-trehalose + phosphate in the intracellular. Trehalose-6-phosphate phosphohydrolase (EC 3.1.3.12), encoded by BURPS1710b_2873 or MetaCyc_GBYB_2873_MONOMER. KEGG R02778, R06228.
- alpha,alpha-trehalose + H2O <-> 2 D-glucopyranose in the intracellular. alpha,alpha-trehalose glucohydrolase (EC 3.2.1.28), encoded by BURPS1710b_A2235. KEGG R00010, R06103.
- maltose <-> D-glucopyranose + linear maltodextrin in the intracellular. 1,4-alpha-D-Glucan:1,4-alpha-D-glucan 4-alpha-D-glycosyltransferase (EC 2.4.1.25), encoded by BURPS1710b_1734. KEGG R05196, R06069.
- linear maltodextrin + phosphate <-> alpha-maltose 1-phosphate + linear maltodextrin in the intracellular. alpha-maltose 1-phosphate:(1->4)-alpha-D-glucan 4-alpha-D-maltosyltransferase (EC 2.4.99.16), encoded by BURPS1710b_1738. KEGG R09994.
- sucrose + Levan <-> D-glucopyranose + Levan in the intracellular. Sucrose:2,1-beta-D-fructan 1-beta-D-fructosyltransferase (EC 2.4.1.10), encoded by BURPS1710b_A2102. KEGG R05140, R06079.
- H2O + Levan <-> Levan in the intracellular. 2,6-beta-D-Fructan fructanohydrolase (EC 3.2.1.65), encoded by BURPS1710b_A2101. KEGG R05624, R06206.
- beta-D-glucose 1-phosphate(2-) <-> beta-D-glucose 6-phosphate(2-) in the intracellular. beta-D-Glucose 1-phosphate 1,6-phosphomutase (EC 5.4.2.6), no gene assigned. KEGG R02728.

Genes: BURPS1710b_2466, MetaCyc_GBYB_2466_MONOMER, BURPS1710b_3143, MetaCyc_GBYB_3143_MONOMER, BURPS1710b_3090, BURPS1710b_1845, BURPS1710b_3261, BURPS1710b_A0749, MetaCyc_GBYB_4547_MONOMER, MetaCyc_GBYB_1845_MONOMER, MetaCyc_GBYB_3261_MONOMER, BURPS1710b_2988, BURPS1710b_A0917, MetaCyc_GBYB_4715_MONOMER, MetaCyc_GBYB_2988_MONOMER, BURPS1710b_0526, BURPS1710b_1032, MetaCyc_GBYB_526_MONOMER, MetaCyc_GBYB_1032_MONOMER, BURPS1710b_A0720, BURPS1710b_A0632, BURPS1710b_A0626, BURPS1710b_A2310, BURPS1710b_A1961, MetaCyc_GBYB_5759_MONOMER, BURPS1710b_1263, BURPS1710b_2872, MetaCyc_GBYB_1263_MONOMER, MetaCyc_GBYB_2872_MONOMER, BURPS1710b_1737, BURPS1710b_A0879, BURPS1710b_2873, MetaCyc_GBYB_2873_MONOMER, BURPS1710b_A2235, BURPS1710b_3662, BURPS1710b_A1658, BURPS1710b_1734, BURPS1710b_A2102, BURPS1710b_A2101, BURPS1710b_1738, BURPS1710b_1733, BURPS1710b_1735, BURPS1710b_1736, MetaCyc_GBYB_5865_MONOMER, MetaCyc_GBYB_4988_MONOMER

Subsystem: Starch and sucrose metabolism